models (egreen18/LrGG_GEM): Reactions with no subsystem (part 1 of 2)
Organism: an organism or community that the file does not name
220 reactions and 60 genes.

reaction | equation | compartment | EC | gene rule | PMID
palmitoyl-lipoteichoic acid synthesis (n=24), linked, glucose substituted | 24 UDP-glucose + Palmitoyllipoteichoic acid (n=24), linked, unsubstituted ⇌ 24 UDP + Palmitoyllipoteichoic acid (n=24), linked, glucose substituted | cytosol | 2.4.1.52 | G_LGG_RS10945 and G_LGG_RS10950 | -
DNA replication | → DNA replication | cytosol | - | G_LGG_RS00005 and G_LGG_RS05295 and G_LGG_RS00030 and G_LGG_RS00025 and G_LGG_RS00655 and G_LGG_RS07930 and G_LGG_RS06605 and G_LGG_RS00060 and G_LGG_RS05325 and G_LGG_RS04880 and G_LGG_RS09405 and G_LGG_RS07385 and G_LGG_RS06610 and G_LGG_RS14120 and G_LGG_RS07230 and G_LGG_RS07290 | -
GramNegativeBiomass auto biomass | 40.1102 ATP + 0.0149606 dCTP + 35.5403 H2O + DNA replication + 0.219088 L-Glutamate + 0.00309647 10-Formyltetrahydrofolate + 0.00309647 CoA + 0.00309647 ACP + 0.0841036 CTP + 0.50987 Glycine + 0.00309647 NADP + 0.00309647 5-Methyltetrahydrofolate + 0.00309647 S-Adenosyl-L-methionine + 0.00309647 NAD + 0.0761465 L-Cysteine + 0.00309647 Menaquinone 8 + 0.179456 L-Serine + 0.00309647 Tetrahydrofolate + 0.246697 L-Arginine + 0.0170818 TTP + 0.219088 L-Glutamine + 0.00309647 Ubiquinone-8 + 0.127801 L-Methionine + 0.135407 GTP + 0.0170818 dATP + 0.0908319 UTP + RNA transcription + 0.00309647 2-Demethylmenaquinone 8 + 0.200831 L-Aspartate + 0.120677 L-Tyrosine + Protein biosynthesis + 0.010648 Phosphatidylglycerol dioctadecanoyl + 0.010648 Diisoheptadecanoylphosphatidylglycerol + 0.0472019 L-Tryptophan + 0.0792636 L-Histidine + 0.184355 L-Proline + 0.0149606 dGTP + 0.285438 L-Lysine + 0.00309647 Mg + 0.010648 Dianteisoheptadecanoylphosphatidylglycerol + 0.427934 L-Alanine + 0.211073 L-Threonine + 0.00309647 fe3 + 0.0250106 Bactoprenyl diphosphate + 0.154519 L-Phenylalanine + 0.00309647 GSH + 0.010648 Dianteisoheptadecanoylphosphatidylethanolamine + 0.00309647 Mn2+ + 0.00309647 Riboflavin + 0.00309647 TPP + 0.0250106 Peptidoglycan polymer (n subunits) + 0.200831 L-Asparagine + 0.00309647 Cu2+ + 0.00309647 Siroheme + 0.00309647 Calomide + 0.00309647 Pyridoxal phosphate + 0.010648 Anteisoheptadecanoylcardiolipin (B. subtilis) + 0.375389 L-Leucine + 0.010648 Stearoylcardiolipin (B. subtilis) + 0.241799 L-Isoleucine + 0.352233 L-Valine + 0.00309647 Heme + 0.00309647 Putrescine + 0.0250106 core oligosaccharide lipid A + 0.00309647 Sulfate + 0.00309647 Fe2+ + 0.00309647 FAD + 0.00309647 Ca2+ + 0.00309647 K+ + 0.010648 Isoheptadecanoylcardiolipin (B. subtilis) + 0.00309647 Spermidine + 0.010648 phosphatidylethanolamine dioctadecanoyl + 0.00309647 Cl- + 0.00309647 Co2+ + 0.010648 Diisoheptadecanoylphosphatidylethanolamine + 0.00309647 Zn2+ → 0.484603 PPi + 40 H+ + 40 ADP + 39.9969 Phosphate + 0.00309647 Dimethylbenzimidazole + 0.00309647 Cobinamide + 0.00309647 apo-ACP + 0.0250106 Peptidoglycan polymer (n-1 subunits) + Biomass | cytosol | - | - | -
Peptidoglycan subunit synthesis | Undecaprenyl-diphospho-N-acetylmuramoyl--N-acetylglucosamine-L-ala-D-glu-meso-2-6-diaminopimeloyl-D-ala-D-ala + Peptidoglycan polymer (n-1 subunits) → Bactoprenyl diphosphate + Peptidoglycan polymer (n subunits) | cytosol | - | - | -
isopentadecanoyl-lipoteichoic acid synthesis (n=24), linked, glucose substituted | 24 UDP-glucose + Isopentadecanoyllipoteichoic acid (n=24), linked, unsubstituted ⇌ 24 UDP + Isopentadecanoyllipoteichoic acid (n=24), linked, glucose substituted | cytosol | 2.4.1.52 | G_LGG_RS10945 and G_LGG_RS10950 | -
anteisopentadecanoyl-glycerol-3-phosphate O-acyltransferase | Glycerol-3-phosphate + fa4coa → CoA + 1-anteisopentadecanoyl-sn-glycerol 3-phosphate | cytosol | 2.3.1.15 | G_LGG_RS06795 | -
anteisopentadecanoyl-1-acylglycerol-3-phosphate O-acyltransferase | fa4coa + 1-anteisopentadecanoyl-sn-glycerol 3-phosphate → H+ + CoA + 1,2-dianteisopentadecanoyl-sn-glycerol 3-phosphate | cytosol | 2.3.1.51 | G_LGG_RS04800 and G_LGG_RS04785 and G_LGG_RS07845 | -
anteisopentadecanoyl-phosphatidate cytidylyltransferase | CTP + 1,2-dianteisopentadecanoyl-sn-glycerol 3-phosphate ⇌ PPi + H+ + CDP-1,2-dianteisopentadecanoylglycerol | cytosol | 2.7.7.41 | G_LGG_RS07795 | -
anteisopentadecanoyl-CDPdiacylglycerol:sn-glycerol-3-phosphate 3-phosphatidyltransferase | Glycerol-3-phosphate + CDP-1,2-dianteisopentadecanoylglycerol ⇌ CMP + Dianteisopentadecanoylphosphatidylglycerophosphate | cytosol | 2.7.8.5 | G_LGG_RS04255 | -
anteisopentadecanoyl-Phosphatidylglycerophosphate phosphohydrolase | H2O + Dianteisopentadecanoylphosphatidylglycerophosphate → H+ + Phosphate + Dianteisopentadecanoylphosphatidylglycerol | cytosol | 3.1.3.27 | G_LGG_RS03815 | -
anteisopentadecanoyl-Diacylglycerol kinase | ATP + 1,2-Dianteisopentadecanoyl-sn-glycerol ⇌ ADP + 1,2-dianteisopentadecanoyl-sn-glycerol 3-phosphate | cytosol | 2.7.1.107 | G_LGG_RS09580 and G_LGG_RS04905 | -
Lactose galactohydrolase | H2O + LACT ⇌ D-Glucose + Galactose | cytosol | 3.2.1.108, 3.2.1.23 | G_LGG_RS01605 | -
Maltodextrin glucosidase (maltopentaose) | H2O + Maltopentaose ⇌ D-Glucose + Maltotetraose | cytosol | - | G_LGG_RS10130 and G_LGG_RS12890 | -
Maltodextrin glucosidase (maltohexaose) | H2O + Maltohexaose ⇌ D-Glucose + Maltopentaose | cytosol | - | G_LGG_RS10130 and G_LGG_RS12890 | -
Maltodextrin glucosidase (maltotetraose) | H2O + Maltotetraose ⇌ D-Glucose + Amylotriose | cytosol | - | G_LGG_RS10130 and G_LGG_RS12890 | -
Maltodextrin glucosidase (maltoheptaose) | H2O + Maltoheptaose ⇌ D-Glucose + Maltohexaose | cytosol | - | G_LGG_RS10130 and G_LGG_RS12890 | -
diacylglycerol kinase (n-C14:1) | ATP + 1,2-Diacyl-sn-glycerol ditetradec-7-enoyl ⇌ ADP + 1,2-ditetradec-7-enoyl-sn-glycerol 3-phosphate | cytosol | 2.7.1.107 | G_LGG_RS09580 and G_LGG_RS04905 | -
CDP-diacylglycerol synthetase (n-C14:1) | CTP + 1,2-ditetradec-7-enoyl-sn-glycerol 3-phosphate ⇌ PPi + H+ + CDP-1,2-ditetradec-7-enoylglycerol | cytosol | 2.7.7.41 | G_LGG_RS07795 | -
Phosphatidylglycerol synthase (n-C14:1) | Glycerol-3-phosphate + CDP-1,2-ditetradec-7-enoylglycerol ⇌ CMP + Phosphatidylglycerophosphate ditetradec-7-enoyl | cytosol | 2.7.8.5 | G_LGG_RS04255 | -
phosphatidylglycerol phosphate phosphatase (n-C14:1) | H2O + Phosphatidylglycerophosphate ditetradec-7-enoyl → H+ + Phosphate + Phosphatidylglycerol ditetradec-7-enoyl | cytosol | 3.1.3.27 | G_LGG_RS03815 | -
anteisoheptadecanoyl-Diacylglycerol kinase | ATP + 1,2-Dianteisoheptadecanoyl-sn-glycerol ⇌ ADP + 1,2-dianteisoheptadecanoyl-sn-glycerol 3-phosphate | cytosol | 2.7.1.107 | G_LGG_RS09580 and G_LGG_RS04905 | -
anteisoheptadecanoyl-phosphatidate cytidylyltransferase | CTP + 1,2-dianteisoheptadecanoyl-sn-glycerol 3-phosphate ⇌ PPi + H+ + CDP-1,2-dianteisoheptadecanoylglycerol | cytosol | 2.7.7.41 | G_LGG_RS07795 | -
anteisoheptadecanoyl-CDPdiacylglycerol:sn-glycerol-3-phosphate 3-phosphatidyltransferase | Glycerol-3-phosphate + CDP-1,2-dianteisoheptadecanoylglycerol ⇌ CMP + Dianteisoheptadecanoylphosphatidylglycerophosphate | cytosol | 2.7.8.5 | G_LGG_RS04255 | -
anteisoheptadecanoyl-Phosphatidylglycerophosphate phosphohydrolase | H2O + Dianteisoheptadecanoylphosphatidylglycerophosphate → H+ + Phosphate + Dianteisoheptadecanoylphosphatidylglycerol | cytosol | 3.1.3.27 | G_LGG_RS03815 | -
anteisoheptadecanoyl-cardiolipin synthase | 2 Dianteisoheptadecanoylphosphatidylglycerol → Glycerol + Anteisoheptadecanoylcardiolipin (B. subtilis) | cytosol | - | - | -
anteisoheptadecanoyl-CDPdiacylglycerol-serine O-phosphatidyltransferase | L-Serine + CDP-1,2-dianteisoheptadecanoylglycerol → 2 H+ + CMP + Dianteisoheptadecanoylphosphatidylserine | cytosol | 2.7.8.8 | - | -
anteisoheptadecanoyl-phosphatidylserine decarboxylase | 2 H+ + Dianteisoheptadecanoylphosphatidylserine → CO2 + Dianteisoheptadecanoylphosphatidylethanolamine | cytosol | 4.1.1.65 | - | -
biotin-carboxyl-carrier-protein:carbon-dioxide ligase (ADP-forming) | ATP + H2CO3 + Holo-[carboxylase] ⇌ H+ + ADP + Phosphate + Carboxybiotin-carboxyl-carrier protein | cytosol | 6.3.4.14 | G_LGG_RS10175 | -
2-Acetolactate carboxy-lyase | H+ + ALCTT → CO2 + ACTN | cytosol | 4.1.1.5 | G_LGG_RS09130 | -
NAD kinase (dTTP) | NAD + TTP ⇌ H+ + NADP + dTDP | cytosol | 2.7.1.23 | G_LGG_RS04165 | -
lactate oxidation | L-Lactate + Ubiquinone-8 → Pyruvate + Ubiquinol-8 | cytosol | 1.1.2.3 | G_LGG_RS06345 and G_LGG_RS02870 and G_LGG_RS12075 | -
3-deoxy-D-manno-octulosonate D-arabinose-lyase (pyruvate-forming) | Pyruvate + D-Arabinose → KDO | cytosol | 4.1.2.23 | - | -
menaquinone biosynthesis protein-related | CO2 + Pyruvate + SHCHC → H+ + 2-Oxoglutarate + Isochorismate | cytosol | 4.1.1.71, 2.5.1.64, 4.1.3.- | - | -
4-Hydroxy-L-glutamate:2-oxoglutarate aminotransferase | 2-Oxoglutarate + 4-Hydroxy-L-glutamate ⇌ L-Glutamate + 4-Hydroxy-2-oxoglutarate | cytosol | 2.6.1.23 | G_LGG_RS07140 | -
10-Formyltetrahydrofolate:L-glutamate ligase (ADP-forming) | ATP + L-Glutamate + 10-Formyltetrahydrofolate → H+ + ADP + Phosphate + 10-Formyl-THF-L-glutamate | cytosol | 6.3.2.12, 6.3.2.17 | G_LGG_RS06065 | -
glycerol-3-phosphate acyltransferase (C18:0) | H+ + Glycerol-3-phosphate + Octadecanoyl-ACP → ACP + 1-octadecanoyl-sn-glycerol 3-phosphate | cytosol | 2.3.1.15 | G_LGG_RS06795 | -
2-methylbutanoyl-CoA:[acyl-carrier-protein] transferase | ACP + 2-Methylbutyryl-CoA → H+ + CoA + 2-methylbutyryl-ACP | cytosol | 2.3.1.0 | - | -
4-methyl-3-oxo-hexanoyl-ACP:malonyl-[acyl-carrier-protein] C-acyltransferase (decarboxylating) | Malonyl-acyl-carrierprotein- + 2-methylbutyryl-ACP → CO2 + ACP + 4-methyl-3-oxo-hexanoyl-ACP | cytosol | 2.3.1.0 | - | -
Fatty acid biosynthesis (n-C18:0) | 8 H2O + 7 CO2 + 7 ACP + 16 NADP + Octadecanoyl-ACP → 15 H+ + 16 NADPH + 7 Malonyl-acyl-carrierprotein- + Acetoacetyl-ACP | cytosol | - | - | -
12-methyl-tetra-decanoyl-ACP:malonyl-[acyl-carrier-protein] C-acyltransferase (decarboxylating) | Malonyl-acyl-carrierprotein- + 12-methyl-tetra-decanoyl-ACP → CO2 + ACP + 14-methyl-3-oxo-hexa-decanoyl-ACP | cytosol | 2.3.1.0 | - | -
fatty-acyl-ACP hydrolase | ACP + tetradecenoate → H2O + Tetradecenoyl-ACP | cytosol | 3.1.2.14 | - | -
1-tetradec-7-enoyl-sn-glycerol 3-phosphate O-acyltransferase (n-C14:1) | H+ + Tetradecenoyl-ACP + 1-tetradec-7-enoyl-sn-glycerol 3-phosphate → ACP + 1,2-ditetradec-7-enoyl-sn-glycerol 3-phosphate | cytosol | 2.3.1.51 | G_LGG_RS04800 and G_LGG_RS04785 and G_LGG_RS07845 | -
3-methylbutanoyl-CoA:[acyl-carrier-protein] transferase | ACP + Isovaleryl-CoA → H+ + CoA + isovaleryl-ACP | cytosol | 2.3.1.0 | - | -
3-methylbutanoyl-ACP:malonyl-[acyl-carrier-protein] C-acyltransferase (decarboxylating) | Malonyl-acyl-carrierprotein- + isovaleryl-ACP → CO2 + ACP + 5-methyl-3-oxo-hexanoyl-ACP | cytosol | 2.3.1.0 | - | -
5-methyl-3-oxo-hexanoyl-ACP:NADP+ oxidoreductase | H+ + NADPH + 5-methyl-3-oxo-hexanoyl-ACP → NADP + 5-methyl-3-hydroxy-hexanoyl-ACP | cytosol | 1.1.1.0 | - | -
5-methyl-3-hydroxy-hexanoyl-ACP hydro-lyase | 5-methyl-3-hydroxy-hexanoyl-ACP → H2O + 5-methyl-trans-hex-2-enoyl-ACP | cytosol | 4.2.1.0 | - | -
5-methyl-trans-hex-2-enoyl-ACP:NAD+ oxidoreductase (A-specific) | H+ + NADH + 5-methyl-trans-hex-2-enoyl-ACP → NAD + 5-methyl-hexanoyl-ACP | cytosol | 1.3.1.0 | - | -
5-methyl-hexanoyl-ACP:malonyl-[acyl-carrier-protein] C-acyltransferase (decarboxylating) | Malonyl-acyl-carrierprotein- + 5-methyl-hexanoyl-ACP → CO2 + ACP + 7-methyl-3-oxo-octanoyl-ACP | cytosol | 2.3.1.0 | - | -
7-methyl-3-oxo-octanoyl-ACP:NADP+ oxidoreductase | H+ + NADPH + 7-methyl-3-oxo-octanoyl-ACP → NADP + 7-methyl-3-hydroxy-octanoyl-ACP | cytosol | 1.1.1.0 | - | -
7-methyl-3-hydroxy-octanoyl-ACP hydro-lyase | 7-methyl-3-hydroxy-octanoyl-ACP → H2O + 7-methyl-trans-oct-2-enoyl-ACP | cytosol | 4.2.1.0 | - | -
7-methyl-trans-oct-2-enoyl-ACP:NAD+ oxidoreductase (A-specific) | H+ + NADH + 7-methyl-trans-oct-2-enoyl-ACP → NAD + 7-methyl-octanoyl-ACP | cytosol | 1.3.1.0 | - | -
7-methyl-octanoyl-ACP:malonyl-[acyl-carrier-protein] C-acyltransferase (decarboxylating) | 7-methyl-octanoyl-ACP + Malonyl-acyl-carrierprotein- → CO2 + ACP + 9-methyl-3-oxo-decanoyl-ACP | cytosol | 2.3.1.0 | - | -
9-methyl-3-oxo-decanoyl-ACP:NADP+ oxidoreductase | H+ + NADPH + 9-methyl-3-oxo-decanoyl-ACP → NADP + 9-methyl-3-hydroxy-decanoyl-ACP | cytosol | 1.1.1.0 | - | -
9-methyl-3-hydroxy-decanoyl-ACP hydro-lyase | 9-methyl-3-hydroxy-decanoyl-ACP → H2O + 9-methyl-trans-dec-2-enoyl-ACP | cytosol | 4.2.1.0 | - | -
9-methyl-trans-dec-2-enoyl-ACP:NAD+ oxidoreductase (A-specific) | H+ + NADH + 9-methyl-trans-dec-2-enoyl-ACP → NAD + 9-methyl-decanoyl-ACP | cytosol | 1.3.1.0 | - | -
9-methyl-decanoyl-ACP:malonyl-[acyl-carrier-protein] C-acyltransferase (decarboxylating) | Malonyl-acyl-carrierprotein- + 9-methyl-decanoyl-ACP → CO2 + ACP + 11-methyl-3-oxo-dodecanoyl-ACP | cytosol | 2.3.1.0 | - | -
11-methyl-3-oxo-dodecanoyl-ACP:NADP+ oxidoreductase | H+ + NADPH + 11-methyl-3-oxo-dodecanoyl-ACP → NADP + 11-methyl-3-hydroxy-dodecanoyl-ACP | cytosol | 1.1.1.0 | - | -
11-methyl-3-hydroxy-dodecanoyl-ACP hydro-lyase | 11-methyl-3-hydroxy-dodecanoyl-ACP → H2O + 11-methyl-trans-dodec-2-enoyl-ACP | cytosol | 4.2.1.0 | - | -
11-methyl-trans-dodec-2-enoyl-ACP:NADP+ oxidoreductase (A-specific) | H+ + NADPH + 11-methyl-trans-dodec-2-enoyl-ACP → NADP + 11-methyl-dodecanoyl-ACP | cytosol | 1.3.1.0 | - | -
11-methyl-dodecanoyl-ACP:malonyl-[acyl-carrier-protein] C-acyltransferase (decarboxylating) | Malonyl-acyl-carrierprotein- + 11-methyl-dodecanoyl-ACP → CO2 + ACP + 13-methyl-3-oxo-tetra-decanoyl-ACP | cytosol | 2.3.1.0 | - | -
13-methyl-3-oxo-tetra-decanoyl-ACP:NADP+ oxidoreductase | H+ + NADPH + 13-methyl-3-oxo-tetra-decanoyl-ACP → NADP + 13-methyl-3-hydroxy-tetra-decanoyl-ACP | cytosol | 1.1.1.0 | - | -
13-methyl-3-hydroxy-tetra-decanoyl-ACP hydro-lyase | 13-methyl-3-hydroxy-tetra-decanoyl-ACP → H2O + 13-methyl-trans-tetra-dec-2-enoyl-ACP | cytosol | 4.2.1.0 | - | -
13-methyl-trans-tetra-dec-2-enoyl-ACP:NAD+ oxidoreductase (A-specific) | H+ + NADH + 13-methyl-trans-tetra-dec-2-enoyl-ACP → NAD + 13-methyl-tetra-decanoyl-ACP | cytosol | 1.3.1.0 | - | -
13-methyl-tetra-decanoyl-ACP:malonyl-[acyl-carrier-protein] C-acyltransferase (decarboxylating) | Malonyl-acyl-carrierprotein- + 13-methyl-tetra-decanoyl-ACP → CO2 + ACP + 15-methyl-3-oxo-hexa-decanoyl-ACP | cytosol | 2.3.1.0 | - | -
15-methyl-3-oxo-hexa-decanoyl-ACP:NADP+ oxidoreductase | H+ + NADPH + 15-methyl-3-oxo-hexa-decanoyl-ACP → NADP + 15-methyl-3-hydroxy-hexa-decanoyl-ACP | cytosol | 1.1.1.0 | - | -
15-methyl-3-hydroxy-hexa-decanoyl-ACP hydro-lyase | 15-methyl-3-hydroxy-hexa-decanoyl-ACP → H2O + 15-methyl-trans-hexa-dec-2-enoyl-ACP | cytosol | 4.2.1.0 | - | -
15-methyl-trans-hexa-dec-2-enoyl-ACP:NAD+ oxidoreductase (A-specific) | H+ + NADH + 15-methyl-trans-hexa-dec-2-enoyl-ACP → NAD + 15-methyl-hexa-decanoyl-ACP | cytosol | 1.3.1.0 | - | -
15-methyl-hexa-decanoyl-ACP:[acyl-carrier-protein] transferase | 2 H+ + CoA + 15-methyl-hexa-decanoyl-ACP → ACP + fa11coa | cytosol | 2.3.1.0 | - | -
isoheptadecanoyl-glycerol-3-phosphate O-acyltransferase | Glycerol-3-phosphate + fa11coa → CoA + 1-isoheptadecanoyl-sn-glycerol 3-phosphate | cytosol | 2.3.1.15 | G_LGG_RS06795 | -
isoheptadecanoyl-1-acylglycerol-3-phosphate O-acyltransferase | fa11coa + 1-isoheptadecanoyl-sn-glycerol 3-phosphate → H+ + CoA + 1,2-diisoheptadecanoyl-sn-glycerol 3-phosphate | cytosol | 2.3.1.51 | G_LGG_RS04800 and G_LGG_RS04785 and G_LGG_RS07845 | -
isoheptadecanoyl-Diacylglycerol kinase | ATP + 1,2-Diisoheptadecanoyl-sn-glycerol ⇌ ADP + 1,2-diisoheptadecanoyl-sn-glycerol 3-phosphate | cytosol | 2.7.1.107 | G_LGG_RS04905 and G_LGG_RS09580 | -
isoheptadecanoyl-phosphatidate cytidylyltransferase | CTP + 1,2-diisoheptadecanoyl-sn-glycerol 3-phosphate ⇌ PPi + H+ + CDP-1,2-diisoheptadecanoylglycerol | cytosol | 2.7.7.41 | G_LGG_RS07795 | -
isoheptadecanoyl-CDPdiacylglycerol:sn-glycerol-3-phosphate 3-phosphatidyltransferase | Glycerol-3-phosphate + CDP-1,2-diisoheptadecanoylglycerol ⇌ CMP + Diisoheptadecanoylphosphatidylglycerophosphate | cytosol | 2.7.8.5 | G_LGG_RS04255 | -
isoheptadecanoyl-Phosphatidylglycerophosphate phosphohydrolase | H2O + Diisoheptadecanoylphosphatidylglycerophosphate → H+ + Phosphate + Diisoheptadecanoylphosphatidylglycerol | cytosol | 3.1.3.27 | G_LGG_RS03815 | -
isoheptadecanoyl-cardiolipin synthase | 2 Diisoheptadecanoylphosphatidylglycerol → Glycerol + Isoheptadecanoylcardiolipin (B. subtilis) | cytosol | - | - | -
isoheptadecanoyl-CDPdiacylglycerol-serine O-phosphatidyltransferase | L-Serine + CDP-1,2-diisoheptadecanoylglycerol → 2 H+ + CMP + Diisoheptadecanoylphosphatidylserine | cytosol | 2.7.8.8 | - | -
isoheptadecanoyl-phosphatidylserine decarboxylase | 2 H+ + Diisoheptadecanoylphosphatidylserine → CO2 + Diisoheptadecanoylphosphatidylethanolamine | cytosol | 4.1.1.65 | - | -
glycerol-3-phosphate acyltransferase (C14:1) | 2 H+ + Glycerol-3-phosphate + Tetradecenoyl-ACP → ACP + 1-tetradec-7-enoyl-sn-glycerol 3-phosphate | cytosol | 2.3.1.15 | G_LGG_RS06795 | -
(3R)-3-Hydroxypalmitoyl-[acyl-carrier-protein] hydro-lyase | H2O + Tetradecenoyl-ACP → HMA | cytosol | - | - | -
14-methyl-3-oxo-hexa-decanoyl-ACP:NADP+ oxidoreductase | H+ + NADPH + 14-methyl-3-oxo-hexa-decanoyl-ACP → NADP + 14-methyl-3-hydroxy-hexa-decanoyl-ACP | cytosol | 1.1.1.0 | - | -
14-methyl-3-hydroxy-hexa-decanoyl-ACP hydro-lyase | 14-methyl-3-hydroxy-hexa-decanoyl-ACP → H2O + 14-methyl-trans-hexa-dec-2-enoyl-ACP | cytosol | 4.2.1.0 | - | -
14-methyl-trans-hexa-dec-2-enoyl-ACP:NAD+ oxidoreductase (A-specific) | H+ + NADH + 14-methyl-trans-hexa-dec-2-enoyl-ACP → NAD + 14-methyl-hexa-decanoyl-ACP | cytosol | 1.3.1.0 | - | -
14-methyl-hexa-decanoyl-ACP:[acyl-carrier-protein] transferase | 2 H+ + CoA + 14-methyl-hexa-decanoyl-ACP → ACP + fa12coa | cytosol | 2.3.1.0 | - | -
anteisoheptadecanoyl-1-acylglycerol-3-phosphate O-acyltransferase | fa12coa + 1-anteisoheptadecanoyl-sn-glycerol 3-phosphate → H+ + CoA + 1,2-dianteisoheptadecanoyl-sn-glycerol 3-phosphate | cytosol | 2.3.1.51 | G_LGG_RS04800 and G_LGG_RS04785 and G_LGG_RS07845 | -
anteisoheptadecanoyl-glycerol-3-phosphate O-acyltransferase | Glycerol-3-phosphate + fa12coa → CoA + 1-anteisoheptadecanoyl-sn-glycerol 3-phosphate | cytosol | 2.3.1.15 | G_LGG_RS06795 | -
6-methyl-octanoyl-ACP:malonyl-[acyl-carrier-protein] C-acyltransferase (decarboxylating) | Malonyl-acyl-carrierprotein- + 6-methyl-octanoyl-ACP → CO2 + ACP + 8-methyl-3-oxo-decanoyl-ACP | cytosol | 2.3.1.0 | - | -
8-methyl-3-oxo-decanoyl-ACP:NADP+ oxidoreductase | H+ + NADPH + 8-methyl-3-oxo-decanoyl-ACP → NADP + 8-methyl-3-hydroxy-decanoyl-ACP | cytosol | 1.1.1.0 | - | -
8-methyl-3-hydroxy-decanoyl-ACP hydro-lyase | 8-methyl-3-hydroxy-decanoyl-ACP → H2O + 8-methyl-trans-dec-2-enoyl-ACP | cytosol | 4.2.1.0 | - | -
8-methyl-trans-dec-2-enoyl-ACP:NAD+ oxidoreductase (A-specific) | H+ + NADH + 8-methyl-trans-dec-2-enoyl-ACP → NAD + 8-methyl-decanoyl-ACP | cytosol | 1.3.1.0 | - | -
8-methyl-decanoyl-ACP:malonyl-[acyl-carrier-protein] C-acyltransferase (decarboxylating) | Malonyl-acyl-carrierprotein- + 8-methyl-decanoyl-ACP → CO2 + ACP + 10-methyl-3-oxo-dodecanoyl-ACP | cytosol | 2.3.1.0 | - | -
10-methyl-3-oxo-dodecanoyl-ACP:NADP+ oxidoreductase | H+ + NADPH + 10-methyl-3-oxo-dodecanoyl-ACP → NADP + 10-methyl-3-hydroxy-dodecanoyl-ACP | cytosol | 1.1.1.0 | - | -
10-methyl-3-hydroxy-dodecanoyl-ACP hydro-lyase | 10-methyl-3-hydroxy-dodecanoyl-ACP → H2O + 10-methyl-trans-dodec-2-enoyl-ACP | cytosol | 4.2.1.0 | - | -
10-methyl-trans-dodec-2-enoyl-ACP:NAD+ oxidoreductase (A-specific) | H+ + NADH + 10-methyl-trans-dodec-2-enoyl-ACP → NAD + 10-methyl-dodecanoyl-ACP | cytosol | 1.3.1.0 | - | -
10-methyl-dodecanoyl-ACP:malonyl-[acyl-carrier-protein] C-acyltransferase (decarboxylating) | Malonyl-acyl-carrierprotein- + 10-methyl-dodecanoyl-ACP → CO2 + ACP + 12-methyl-3-oxo-tetra-decanoyl-ACP | cytosol | 2.3.1.0 | - | -
12-methyl-3-oxo-tetra-decanoyl-ACP:NADP+ oxidoreductase | H+ + NADPH + 12-methyl-3-oxo-tetra-decanoyl-ACP → NADP + 12-methyl-3-hydroxy-tetra-decanoyl-ACP | cytosol | 1.1.1.0 | - | -
12-methyl-3-hydroxy-tetra-decanoyl-ACP hydro-lyase | 12-methyl-3-hydroxy-tetra-decanoyl-ACP → H2O + 12-methyl-trans-tetra-dec-2-enoyl-ACP | cytosol | 4.2.1.0 | - | -
12-methyl-trans-tetra-dec-2-enoyl-ACP:NAD+ oxidoreductase (A-specific) | H+ + NADH + 12-methyl-trans-tetra-dec-2-enoyl-ACP → NAD + 12-methyl-tetra-decanoyl-ACP | cytosol | 1.3.1.0 | - | -
4-methyl-hexanoyl-ACP:malonyl-[acyl-carrier-protein] C-acyltransferase (decarboxylating) | 4-methyl-hexanoyl-ACP + Malonyl-acyl-carrierprotein- → CO2 + ACP + 6-methyl-3-oxo-octanoyl-ACP | cytosol | 2.3.1.0 | - | -
6-methyl-3-oxo-octanoyl-ACP:NADP+ oxidoreductase | H+ + NADPH + 6-methyl-3-oxo-octanoyl-ACP → NADP + 6-methyl-3-hydroxy-octanoyl-ACP | cytosol | 1.1.1.0 | - | -
6-methyl-3-hydroxy-octanoyl-ACP hydro-lyase | 6-methyl-3-hydroxy-octanoyl-ACP → H2O + 6-methyl-trans-oct-2-enoyl-ACP | cytosol | 4.2.1.0 | - | -
6-methyl-trans-oct-2-enoyl-ACP:NAD+ oxidoreductase (A-specific) | H+ + NADH + 6-methyl-trans-oct-2-enoyl-ACP → NAD + 6-methyl-octanoyl-ACP | cytosol | 1.3.1.0 | - | -
4-methyl-3-oxo-hexanoyl-ACP:NADP+ oxidoreductase | H+ + NADPH + 4-methyl-3-oxo-hexanoyl-ACP → NADP + 4-methyl-3-hydroxy-hexanoyl-ACP | cytosol | 1.1.1.0 | - | -
4-methyl-3-hydroxy-hexanoyl-ACP hydro-lyase | 4-methyl-3-hydroxy-hexanoyl-ACP → H2O + 4-methyl-trans-hex-2-enoyl-ACP | cytosol | 4.2.1.0 | - | -
4-methyl-trans-hex-2-enoyl-ACP:NAD+ oxidoreductase (A-specific) | H+ + NADH + 4-methyl-trans-hex-2-enoyl-ACP → NAD + 4-methyl-hexanoyl-ACP | cytosol | 1.3.1.0 | - | -
stearoyl-1-acylglycerol-3-phosphate O-acyltransferase | H+ + 1-octadecanoyl-sn-glycerol 3-phosphate + strcoa → CoA + 1,2-dioctadecanoyl-sn-glycerol 3-phosphate | cytosol | 2.3.1.51 | G_LGG_RS04800 and G_LGG_RS04785 and G_LGG_RS07845 | -
CDP-diacylglycerol synthetase (n-C18:0) | CTP + 1,2-dioctadecanoyl-sn-glycerol 3-phosphate ⇌ PPi + H+ + CDP-1,2-dioctadecanoylglycerol | cytosol | 2.7.7.41 | G_LGG_RS07795 | -